1298595.6 (emmamglass/ProbioticsAndWomensHealth): Riboflavin metabolism
Organism: Veillonella rogosae JCM 15642
9 reactions and 10 genes.
The model file names no subsystems; reactions are grouped by the subsystem or pathway that their identifiers have in BiGG, VMH, KEGG or MetaCyc, so a group may be only a fragment of its pathway.
Identifiers like vdn:NCTC11831_01384 are KEGG genes, often of other species, which seem to stand in for this genome's matching genes.

1. 5-amino-6-(5-phosphoribitylamino)uracil phosphatase (rxn31834_c), EC 3.1.3.-, 3.1.3.104
   5-Amino-6--5-phosphoribitylaminouracil + H2O → 4--1-D-Ribitylamino-5-aminouracil + Phosphate  (cytosol)
   Genes: vdn:NCTC11831_01384 or ptl:AOT13_15145 or tap:GZ22_01095

2. 5-amino-6-(D-ribitylamino)uracil butanedionetransferase (rxn32021_c), EC 2.5.1.78
   3-4-dihydroxy-2-butanone4-phosphate + 4--1-D-Ribitylamino-5-aminouracil → 6-7-Dimethyl-8--1-D-ribityllumazine + 2 H2O + Phosphate + H+  (cytosol)
   Genes: vat:B7L28_04595

3. 6,7-Dimethyl-8-(1-D-ribityl)lumazine:6,7-dimethyl-8-(1-D-ribityl) (rxn32591_c), EC 2.5.1.9
   H+ + 2 6-7-Dimethyl-8--1-D-ribityllumazine → Riboflavin + 4--1-D-Ribitylamino-5-aminouracil  (cytosol)
   Genes: vdn:NCTC11831_00994

4. ATP:riboflavin 5'-phosphotransferase (rxn32424_c), EC 2.7.1.26
   Riboflavin + ATP ⇌ ADP + FMN  (cytosol)
   Genes: vpr:Vpar_0790 or sbr:SY1_23010

5. ATP:FMN adenylyltransferase (rxn33129_c), EC 2.7.7.2
   ATP + FMN → PPi + FAD  (cytosol)
   Genes: vpr:Vpar_0790 or sbr:SY1_23010

6. GTP 7,8-8,9-dihydrolase (diphosphate-forming) (rxn32287_c), EC 3.5.4.25
   3 H2O + GTP → 2,5-Diamino-6-(5'-phosphoribosylamino)-4-pyrimidineone + PPi + Formate + 3 H+  (cytosol)
   Genes: arn:CGK93_10245 or vpr:Vpar_0952

7. 2,5-Diamino-6-hydroxy-4-(5-phosphoribosylamino)-pyrimidine 2-aminohydrolase (rxn32932_c), EC 3.5.4.26
   H2O + H+ + 2,5-Diamino-6-(5'-phosphoribosylamino)-4-pyrimidineone → 5-Amino-6--5-phosphoribosylaminouracil + NH3  (cytosol)
   Genes: vdn:NCTC11831_00993

8. 5-Amino-6-(5-Phosphoribitylamino)Uracil:Nadp+ 1'-Oxidoreductase (rxn33143_c), EC 1.1.1.193
   NADP + 5-Amino-6--5-phosphoribitylaminouracil ⇌ NADPH + H+ + 5-Amino-6--5-phosphoribosylaminouracil  (cytosol)
   Genes: vdn:NCTC11831_00993

9. 3,4-Dihydroxy-2-butanone 4-phosphate synthase (rxn32814_c), EC 4.1.99.12
   D-Ribulose5-phosphate → Formate + H+ + 3-4-dihydroxy-2-butanone4-phosphate  (cytosol)
   Genes: vpr:Vpar_0952